Lysine biosynthesis - Nostoc sp. UHCC 0926
KEGG pathway nosq00300
Organism: Nostoc sp. UHCC 0926 (Prokaryotes > Bacteria > Cyanobacteriota > Nostoc)
Projected from a reference pathway through KEGG orthologs, so not all of it need apply to this organism.
Only part of this genome's gene assignments is listed here.
Class: Metabolism > Amino acid metabolism

Lysine biosynthesis, DAP aminotransferase pathway, aspartate => lysine (module M00527, complete in this genome)
1) L-Aspartate => 4-Phospho-L-aspartate. ATP + L-Aspartate <=> ADP + 4-Phospho-L-aspartate (R00480, EC 2.7.2.4). Catalysed by aspartate kinase: PQG02_29100.
2) 4-Phospho-L-aspartate => L-Aspartate 4-semialdehyde. Reaction R02291.
3) L-Aspartate 4-semialdehyde => (2S,4S)-4-Hydroxy-2,3,4,5-tetrahydrodipicolinate. L-Aspartate 4-semialdehyde + Pyruvate <=> (2S,4S)-4-Hydroxy-2,3,4,5-tetrahydrodipicolinate + H2O (R10147, EC 4.3.3.7). Catalysed by 4-hydroxy-tetrahydrodipicolinate synthase: dapA (PQG02_05150).
4) (2S,4S)-4-Hydroxy-2,3,4,5-tetrahydrodipicolinate => 2,3,4,5-Tetrahydrodipicolinate. 2,3,4,5-Tetrahydrodipicolinate + NAD+ + H2O <=> (2S,4S)-4-Hydroxy-2,3,4,5-tetrahydrodipicolinate + NADH + H+ (R04198, EC 1.17.1.8). Catalysed by 4-hydroxy-tetrahydrodipicolinate reductase: dapB (PQG02_16545). Alternatively: 2,3,4,5-Tetrahydrodipicolinate + NADP+ + H2O <=> (2S,4S)-4-Hydroxy-2,3,4,5-tetrahydrodipicolinate + NADPH + H+ (R04199, EC 1.17.1.8). Catalysed by 4-hydroxy-tetrahydrodipicolinate reductase: dapB.
5) 2,3,4,5-Tetrahydrodipicolinate <=> LL-2,6-Diaminoheptanedioate. Reaction R07613.
6) LL-2,6-Diaminoheptanedioate <=> meso-2,6-Diaminoheptanedioate (R02735, EC 5.1.1.7). Catalysed by diaminopimelate epimerase: dapF (PQG02_11695).
7) meso-2,6-Diaminoheptanedioate => L-Lysine. meso-2,6-Diaminoheptanedioate <=> L-Lysine + CO2 (R00451, EC 4.1.1.20). Catalysed by diaminopimelate decarboxylase: lysA (PQG02_04020).

Modules complete in this genome
- Lysine biosynthesis, DAP aminotransferase pathway, aspartate => lysine (M00527)
